One subsystem of 2775506928_genes (wtscott31/megasphaera-mjr8396c-gem), a genome-scale metabolic model of Megasphaera sp. MJR8396C: 4 reactions and 5 genes.

reaction | equation | compartment | EC | gene rule | PMID
ATP phosphohydrolase (protein-secreting) | H2O + ATP → Phosphate + H+ + ADP | cytosol | 7.1.2.2 | 2776382210 or 2776381581 or 2776382163 or 2776383005 | -
UTP:ammonia ligase(ADP-forming) | NH3 + ATP + UTP → Phosphate + 2 H+ + ADP + CTP | cytosol | 6.3.4.2 | 2776381538 | -
UTP:L-glutamine amido-ligase (ADP-forming) | H2O + ATP + L-Glutamine + UTP → Phosphate + 2 H+ + ADP + L-Glutamate + CTP | cytosol | 6.3.4.2 | 2776381538 | -
rxn13771 | 2 H+ + O2 + 2 NADH → 2 H2O + 2 NAD | cytosol | 3.6.1.54 | - | -

Subsystem: UTP and CTP dephosphorylation II